EMBL GEMs Actinomyces neuii subsp neuii DSM 8576: genome-scale metabolic model of Actinomyces neuii subsp neuii DSM 8576
Built automatically with CarveMe from the RefSeq genome (Machado et al. 2018, PMID 30192979).

The model has 1080 reactions, 798 metabolites and 519 genes. Metabolites by compartment: cytosol 549, periplasm 125, extracellular space 124.
The model file names no subsystems; reactions are grouped by the subsystem or pathway that their identifiers have in BiGG, VMH, KEGG or MetaCyc, so a group may be only a fragment of its pathway.

Subsystems (reactions, genes):
- Exchange and demand reactions: 125, 0
- Transport, Inner Membrane: 94, 38
- Alternate Carbon Metabolism: 79, 61
- Cofactor and Prosthetic Group Biosynthesis: 75, 65
- Transport: 68, 67
- Nucleotide Salvage Pathway: 67, 36
- Glycerophospholipid metabolism: 66, 13
- Cell Envelope Biosynthesis: 48, 25
- Transport, extracellular: 43, 28
- Transport, Outer Membrane Porin: 39, 0
- Inorganic Ion Transport and Metabolism: 21, 11
- Methionine Metabolism: 20, 13
- Tyrosine, Tryptophan, and Phenylalanine Metabolism: 19, 18
- Glycolysis / Gluconeogenesis: 19, 25
- Valine, leucine, and isoleucine metabolism: 18, 7
- Purine and Pyrimidine Biosynthesis: 18, 20
- Arginine and proline metabolism: 16, 13
- Membrane Lipid Metabolism: 12, 1
- Threonine and Lysine Metabolism: 12, 11
- Reactions with no subsystem: 11, 7
- Oxidative Phosphorylation: 11, 19
- Pentose phosphate pathway: 10, 11
- Folate Metabolism: 10, 6
- Citric Acid Cycle: 8, 11
- Pyruvate metabolism: 7, 7
- Cysteine Metabolism: 7, 7
- Alanine and Aspartate Metabolism: 7, 8
- 4 hydroxyphenylacetate catabolism: 6, 2
- Galactose metabolism: 6, 4
- Transport, Outer Membrane: 5, 0
- Methylglyoxal Metabolism: 5, 5
- Polyprenyl Metabolism: 5, 2
- Glycine and Serine Metabolism: 5, 5
- Anaplerotic Reactions: 5, 4
- Amino Acid Metabolism: 4, 5
- Fatty acid activation: 4, 4
- Fatty Acid Metabolism: 4, 0
- Glutamate metabolism: 4, 4
- Tyrosine metabolism: 3, 2
- Fatty Acid Degradation: 3, 4
- Murein Recycling: 3, 1
- Pyrimidine metabolism: 3, 2
- Purine metabolism: 3, 2
- Energy Metabolism: 3, 5
- Membrane bioenergetics: 3, 2
- Central Metabolism: 3, 7
- Glyoxylate Metabolism: 3, 3
- Murein Biosynthesis: 3, 4
- Pentose and glucuronate interconversions: 3, 4
- Lipids: 2, 2
- Nucleotide Metabolism: 2, 2
- TCA cycle: 2, 1
- Glycerolipid metabolism: 2, 2
- Aromatic Compound degradation: 2, 0
- Secondary transporters: 2, 0
- Riboflavin metabolism: 2, 2
- Fructose and mannose metabolism: 2, 2
- Glyoxylate and dicarboxylate metabolism: 2, 1
- Vitamins and Cofactor Biosynthesis: 2, 2
- Propanoate metabolism: 2, 2
- Sugar Metabolism: 2, 2
- NAD Metabolism: 2, 1
- Biomass and maintenance functions: 2, 3
- Aminosugars metabolism: 1, 1
- Nucleotides: 1, 1
- IMP Biosynthesis: 1, 2
- Ubiquinone Biosynthesis: 1, 1
- Starch metabolism: 1, 1
- beta-Alanine metabolism: 1, 0
- Redox Metabolism: 1, 4
- Folate biosynthesis: 1, 0
- Valine, leucine and isoleucine degradation: 1, 0
- Fatty acid synthesis: 1, 0
- Methane metabolism: 1, 2
- Phosphate and sulfur: 1, 0
- Glycogen Metabolism: 1, 1
- Glutathione metabolism: 1, 1
- Butanoate metabolism: 1, 0
- Glycine, serine, alanine, and threonine metabolism: 1, 1
- Channel-type facilitator: 1, 3
- Starch and sucrose metabolism: 1, 1
- Inositol phosphate metabolism: 1, 0
- Inositol Metabolism: 1, 1
- Nicotinate and nicotinamide metabolism: 1, 1
- Nitrite metabolism: 1, 1
- Sulfur metabolism: 1, 0
- Respiration: 1, 1
- CoA Biosynthesis: 1, 1
- Histidine metabolism: 1, 1
- Raffinose Metabolism: 1, 1
- Cofactor Metabolism: 1, 1
- Glycogen and sucrose metabolism: 1, 0
- Alanine, aspartate and glutamate metabolism: 1, 0
- Oxidoreduction of electron transfer metabolites: 1, 1
- Cofactor and Prosthetic Group Metabolism: 1, 2
- Thiamine metabolism: 1, 0
- Amino acids and related molecules: 1, 1
- Tryptophan metabolism: 1, 2
- Aminosugar metabolism: 1, 1

Biomass reaction Biomass reaction: 0.000215957 10-Formyltetrahydrofolate + 0.497466 L-Alanine + 0.000215957 S-Adenosyl-L-methionine + 0.286451 L-Arginine + 0.233442 L-Asparagine + 0.233442 L-Aspartate + 52.4155 ATP + 0.00504062 Calcium + 0.00504062 Chloride + 0.000557809 Coenzyme A + 9.68419e-05 Co2+ + 0.129292 CTP + 0.000686609 Cu2+ + 0.0886878 L-Cysteine + 0.0253397 DATP + 0.0261638 DCTP + 0.0261638 DGTP + 0.0253397 DTTP + 0.000215957 Flavin adenine dinucleotide oxidized + 0.00650293 Fe2+ + 0.00756142 Fe3+ + 0.254849 L-Glutamine + 0.254849 L-Glutamate + 0.59329 Glycine + 0.208303 GTP + 47.0666 H2O + 0.0917461 L-Histidine + 0.281354 L-Isoleucine + 0.189029 Potassium + 0.436303 L-Leucine + 0.332324 L-Lysine + 0.148832 L-Methionine + 0.00840103 Magnesium + 0.000215957 5,10-Methylenetetrahydrofolate + 0.000669178 Mn2+ + 9.68419e-05 Menaquinol 8 + 0.00177318 Nicotinamide adenine dinucleotide + 0.000432883 Nicotinamide adenine dinucleotide phosphate + 0.179414 L-Phenylalanine + 0.214074 L-Proline + 0.000215957 Pyridoxal 5'-phosphate + 0.000215957 Riboflavin + 0.208977 L-Serine + 0.004201 Sulfate + 0.000215957 5,6,7,8-Tetrahydrofolate + 0.000215957 Thiamine diphosphate + 0.245675 L-Threonine + 0.0550478 L-Tryptophan + 0.133541 L-Tyrosine + 0.0968419 Undecaprenyl-diphospho-N-acetylmuramoyl-(N-acetylglucosamine)-L-ala-D-glu-meso-2,6-diaminopimeloyl-D-ala-D-ala + 0.139553 UTP + 0.409798 L-Valine + 0.000330231 Zinc => 52.2462 ADP + 52.2462 H+ + 52.242 Phosphate + 0.749462 Diphosphate